AGORA2 Acinetobacter baumannii AB5711: Vitamin B2 metabolism
Organism: Acinetobacter baumannii AB5711
13 reactions and 13 genes.

1. 3,4-Dihydroxy-2-butanone-4-phosphate synthase, EC 4.1.99.12
   D-ribulose 5-phosphate(2-) -> 3,4-dihydroxy-2-butanone 4-phosphate + Formate + H+  (cytosol)
   Genes: 1116236.3."1198_6.peg or 1116236.3.478_6".peg

2. riboflavin synthase, EC 2.5.1.9
   4-(1-D-Ribitylamino)-5-aminouracil + 3,4-dihydroxy-2-butanone 4-phosphate -> 6,7-Dimethyl-8-(1-D-ribityl)lumazine + 2 H2O + phosphate  (cytosol)
   Genes: 1116236.3.477_8.peg

3. riboflavin synthase, EC 2.5.1.9
   2 6,7-Dimethyl-8-(1-D-ribityl)lumazine -> 4-(1-D-Ribitylamino)-5-aminouracil + Riboflavin  (cytosol)
   Genes: 1116236.3.1425_10.peg

4. Riboflavin Kinase, EC 2.7.1.26
   ATP + Riboflavin -> ADP + FMN + H+  (cytosol)
   Genes: 1116236.3.9_17_19.peg

5. FMN Adenylyltransferase, EC 2.7.7.2
   ATP + FMN + H+ -> FAD + Diphosphate  (cytosol)
   Genes: 1116236.3.9_17_19.peg

6. FMN reductase, EC 1.5.1.29
   FMN + H+ + NADH -> Reduced FMN + NAD+  (cytosol)
   Genes: H021_RS0103010

7. diaminohydroxyphosphoribosylaminopryrimidine deaminase (25drapp), EC 3.5.4.26
   2,5-Diamino-6-(ribosylamino)-4-(3H)-pyrimidinone 5-phosphate + H2O + H+ -> 5-Amino-6-(5-phosphoribosylamino)uracil + Ammonium  (cytosol)
   Genes: 1116236.3.1423_2_5.peg

8. 5-amino-6-(5-phosphoribosylamino)uracil reductase, EC 1.1.1.193
   5-Amino-6-(5-phosphoribosylamino)uracil + H+ + NADPH -> 5-Amino-6-(5-phosphoribitylamino)uracil + NADP+  (cytosol)
   Genes: 1116236.3.1423_2_5.peg

9. pyrimidine phosphatase, EC 3.1.3.-
   5-Amino-6-(5-phosphoribitylamino)uracil + H2O -> 4-(1-D-Ribitylamino)-5-aminouracil + phosphate  (cytosol)

10. GTP cyclohydrolase II, EC 3.5.4.25
   GTP + 3 H2O -> 2,5-Diamino-6-hydroxy-4-(5-phosphoribosylamino)-pyrimidine + Formate + 2 H+ + Diphosphate  (cytosol)
   Genes: 1116236.3."478_6.peg or 1116236.3.758".peg

11. diaminohydroxyphosphoribosylaminopyrimidine deaminase, EC 3.5.4.26
   2,5-Diamino-6-hydroxy-4-(5-phosphoribosylamino)-pyrimidine + H2O + H+ -> 5-Amino-6-(5-phosphoribosylamino)uracil + Ammonium  (cytosol)
   Genes: H021_RS0107605 and H021_RS0107605

12. GTP diphosphokinase, EC 2.7.6.5
   ATP + GTP -> AMP + Guanosine 3-diphosphate 5-triphosphate + H+  (cytosol)
   Genes: H021_RS0101905 or H021_RS0103690

13. 5-Nucleotidase (dTMP), EC 3.1.3.35, 3.1.3.5, 3.1.3.89
   H2O + NMN -> phosphate + N-Ribosylnicotinamide  (cytosol)
   Genes: H021_RS0117855